One subsystem of AGORA2 Bacillus cereus BAG3O 1, a genome-scale metabolic model of Bacillus cereus BAG3O 1, version 2.01: 18 reactions and 31 genes.

1. L-aspartate oxidase, EC 1.4.3.16
   L-aspartate + Water + O2 -> Hydrogen peroxide + Ammonium + Oxaloacetate  (cytosol)
   Genes: WP_016135377.1 or KQ1_RS22165
   MetaNetX MNXR81763

2. L-aspartate oxidase, EC 1.4.3.16
   L-aspartate + Fumarate -> proton + Iminoaspartate + Succinate  (cytosol)

3. quinolinate synthase, EC 4.1.99.-
   Dihydroxyacetone phosphate + Iminoaspartate -> 2 Water + hydrogenphosphate + quinolinate(2-)  (cytosol)
   Genes: 1085388.3.4509.peg
   MetaNetX MNXR84092

4. Nicotinate-Nucleotide Diphosphorylase (Carboxylating), EC 2.4.2.19
   2 proton + 5-Phospho-alpha-D-ribose 1-diphosphate + quinolinate(2-) -> Carbon dioxide + Nicotinate D-ribonucleotide + Diphosphate  (cytosol)
   Genes: 1085388.3.4510.peg
   Rhea 12736; KEGG R03348; MetaNetX MNXR101980

5. Nicotinate-Nucleotide Adenylyltransferase, EC 2.7.7.1, 2.7.7.18
   ATP + proton + Nicotinate D-ribonucleotide -> Deamino-NAD+ + Diphosphate  (cytosol)
   Genes: 1085388.3.4412_4.peg
   Rhea 22863; KEGG R03005; MetaNetX MNXR101978

6. NAD synthase (nh3), EC 6.3.1.5, 6.3.5.1
   ATP + Deamino-NAD+ + Ammonium -> AMP + proton + Nicotinamide adenine dinucleotide + Diphosphate  (cytosol)
   Genes: 1085388.3.1907.peg
   Rhea 21191; KEGG R00189; MetaNetX MNXR101897

7. Nicotinate-nucleotide dimethylbenzimidazole phosphoribosyltransferase, EC 2.4.2.21
   5,6-Dimethylbenzimidazole + Nicotinate D-ribonucleotide -> N1-(5-Phospho-alpha-D-ribosyl)-5,6-dimethylbenzimidazole + proton + Nicotinate  (cytosol)
   MetaNetX MNXR3837

8. NAPRTase, EC 2.4.2.11
   proton + Nicotinate + 5-Phospho-alpha-D-ribose 1-diphosphate -> Nicotinate D-ribonucleotide + Diphosphate  (cytosol)
   Genes: KQ1_RS02750 or WP_000658380.1 or KQ1_RS23465 or WP_016089360.1
   MetaNetX MNXR101910

9. Nicotinate D-Ribonucleotide Phosphohydrolase, EC 3.1.3.-, 3.1.3.5
   Water + Nicotinate D-ribonucleotide -> Nicotinate D-ribonucleoside + hydrogenphosphate  (cytosol)
   Genes: KQ1_RS20535 or KQ1_RS24880
   Rhea 30938; KEGG R03346; MetaNetX MNXR102027

10. nucleotide phosphatase, EC 2.4.2.1
   proton + Nicotinate + alpha-D-Ribose 1-phosphate <-> Nicotinate D-ribonucleoside + hydrogenphosphate  (cytosol)
   Genes: (KQ1_RS07090 or KQ1_RS26785 or KQ1_RS20465) or (WP_016086425.1 or WP_000110708.1)
   MetaNetX MNXR3856

11. Nicotinamide-D-Ribonucleotide Amidohydrolase, EC 3.5.1.42
   Water + NMN <-> Ammonium + Nicotinate D-ribonucleotide  (cytosol)
   Genes: KQ1_RS14875 or KQ1_RS16280 or WP_016134665.1 or WP_016134994.1 or WP_016134824.1 or KQ1_RS13310
   MetaNetX MNXR83456

12. L-aspartate oxidase, EC 1.4.3.16
   L-aspartate + O2 -> Hydrogen peroxide + proton + Iminoaspartate  (cytosol)
   Genes: 1085388.3.4511.peg
   MetaNetX MNXR81767

13. NAD Kinase, EC 2.7.1.23
   ATP + Nicotinamide adenine dinucleotide -> ADP + proton + Nicotinamide adenine dinucleotide phosphate  (cytosol)
   Genes: KQ1_RS05820
   Rhea 18632; KEGG R00104; MetaNetX MNXR101882

14. NAD kinase (dTTP), EC 2.7.1.23
   dTTP + Nicotinamide adenine dinucleotide -> dTDP + proton + Nicotinamide adenine dinucleotide phosphate  (cytosol)
   Genes: KQ1_RS05820
   MetaNetX MNXR94325

15. nicotinamide-nucleotide adenylyltransferase, EC 2.7.7.1, 2.7.7.18
   ATP + proton + NMN -> Nicotinamide adenine dinucleotide + Diphosphate  (cytosol)
   Genes: KQ1_RS21360 or KQ1_RS21675
   Rhea 21363; KEGG R00137; MetaNetX MNXR95841

16. NMN phosphatase, EC 3.1.3.2
   ADP + proton + NMN -> ATP + N-Ribosylnicotinamide  (cytosol)
   Genes: KQ1_RS09875 or KQ1_RS19030
   MetaNetX MNXR4644

17. Purine-Nucleoside Phosphorylase, EC 2.4.2.-, 2.4.2.1
   hydrogenphosphate + N-Ribosylnicotinamide <-> proton + Nicotinamide + alpha-D-Ribose 1-phosphate  (cytosol)
   Genes: (KQ1_RS20465 or KQ1_RS26785 or KQ1_RS07090) or KQ1_RS20465 or (WP_000110708.1 or WP_016086425.1)
   KEGG R02294; MetaNetX MNXR103048

18. nicotinamidase, EC 3.5.1.19
   Water + Nicotinamide -> Nicotinate + Ammonium  (cytosol)
   Genes: KQ1_RS00055 or KQ1_RS11005
   MetaNetX MNXR83458

Genes: WP_016135377.1, KQ1_RS22165, 1085388.3.4511.peg, KQ1_RS05820, 1085388.3.1907.peg, KQ1_RS02750, WP_000658380.1, KQ1_RS23465, WP_016089360.1, KQ1_RS21360, KQ1_RS21675, KQ1_RS09875, KQ1_RS19030, KQ1_RS00055, KQ1_RS11005, 1085388.3.4412_4.peg, 1085388.3.4510.peg, KQ1_RS07090, KQ1_RS26785, KQ1_RS20465, WP_016086425.1, WP_000110708.1, KQ1_RS20535, KQ1_RS24880, 1085388.3.4509.peg, KQ1_RS14875, KQ1_RS16280, WP_016134665.1, WP_016134994.1, WP_016134824.1, KQ1_RS13310

Subsystem: NAD metabolism